Pathway: Degradation of aromatic compounds - Hymenobacter tibetensis
KEGG pathway htb01220
Organism: Hymenobacter tibetensis (Prokaryotes > Bacteria > Bacteroidota > Hymenobacter)
Projected from a reference pathway through KEGG orthologs, so not all of it need apply to this organism.
Class: Pathway map

Microorganisms are known to be capable of degrading diverse chemical substances including man-made chemicals in the environment that are mostly aromatic compounds. This diagram illustrates combination patterns of reaction modules for biodegradation of aromatic compounds, consisting of three main types of ring dihydroxylation modules, followed by meta- or ortho-cleavage modules, together with an optional preprocessing module for converting methyl group to carboxyl group on the aromatic ring.

Reactions:
* 2-Hydroxymuconate semialdehyde => 2-Hydroxymuconate. 2-Hydroxymuconate semialdehyde + NAD+ + H2O <=> 2-Hydroxymuconate + NADH + H+ (R02762, EC 1.2.1.85). Catalysed by aminomuconate-semialdehyde/2-hydroxymuconate-6-semialdehyde dehydrogenase: MTX78_21565.
* 2-Hydroxy-5-methyl-cis,cis-muconic semialdehyde => 2-Hydroxy-5-methyl-cis,cis-muconate. 2-Hydroxy-5-methyl-cis,cis-muconic semialdehyde + NAD+ + H2O <=> 2-Hydroxy-5-methyl-cis,cis-muconate + NADH + H+ (R05353, EC 1.2.1.85). Catalysed by aminomuconate-semialdehyde/2-hydroxymuconate-6-semialdehyde dehydrogenase: MTX78_21565.
* epsilon-Caprolactone => 6-Hydroxyhexanoic acid. epsilon-Caprolactone + H2O <=> 6-Hydroxyhexanoic acid (R03751, EC 3.1.1.17, 3.1.1.83). Catalysed by gluconolactonase: MTX78_13995, MTX78_15205, MTX78_21310; epsilon-lactone hydrolase: MTX78_15530.
* (4R,7R)-4-Isopropenyl-7-methyl-2-oxo-oxepanone => (3R)-6-Hydroxy-3-isopropenyl-heptanoate. (4R,7R)-4-Isopropenyl-7-methyl-2-oxo-oxepanone + H2O <=> (3R)-6-Hydroxy-3-isopropenyl-heptanoate (R06390, EC 3.1.1.83). Catalysed by epsilon-lactone hydrolase: MTX78_15530.
